adenine salvage in an organism or community that the file does not name
Subsystem of filtered-Reactions.tbl (DriesClose/Validation-PaRMMoSaHN), a genome-scale metabolic model of an organism or community that the file does not name. It holds 8 reactions and 4 genes.

- PRPP + Adenine => H+ + AMP + PPi in the cytosol. AMP:diphosphate phospho-D-ribosyltransferase (EC 2.4.2.8), encoded by BPNJPA_02935.
- PRPP + Guanine => H+ + PPi + GMP in the cytosol. GMP:diphosphate 5-phospho-alpha-D-ribosyltransferase (EC 2.4.2.22), encoded by BPNJPA_02935 or BPNJPA_14495.
- H+ + H2O + Adenine => NH3 + HYXN in the cytosol. Adenine aminohydrolase (EC 3.5.4.2), encoded by BPNJPA_04555 or BPNJPA_04560.
- PRPP + HYXN => H+ + PPi + IMP in the cytosol. IMP:diphosphate phospho-D-ribosyltransferase (EC 2.4.2.8), encoded by BPNJPA_02935.
- PRPP + XAN => H+ + PPi + XMP in the cytosol. XMP:pyrophosphate phosphoribosyltransferase (EC 2.4.2.22), encoded by BPNJPA_02935 or BPNJPA_14495.
- PRPP + Mercaptopurine <=> PPi + 6-Thioinosine 5'-monophosphate in the cytosol. 6-thioinosine 5'-monophosphate:diphosphate phospho-D-ribosyltransferase (EC 2.4.2.8), encoded by BPNJPA_02935.
- PRPP + 6-Methylmercaptopurine => PPi + 6-Methylthioinosine-5'-monophosphate in the cytosol. 6-methylthiopurine 5'-monophosphate ribonucleotide:diphosphate phospho-D-ribosyltransferase (EC 2.4.2.8), encoded by BPNJPA_02935.
- PRPP + Thioguanine <=> PPi + 6-Thioguanosine monophosphate in the cytosol. 6-thioguanosine monophosphate:diphosphate phospho-D-ribosyltransferase (EC 2.4.2.8), encoded by BPNJPA_02935.